One subsystem of AGORA2 Klebsiella pneumoniae subsp pneumoniae 12 3578, a genome-scale metabolic model of Klebsiella pneumoniae subsp pneumoniae 12 3578, version 2.01: 3 reactions and 4 genes.
Reactions are grouped by the subsystem they have in other AGORA2 strains.

1. 3-Hydroxy-OPC4-CoA :NAD+ Oxidoreductase
   3-Hydroxy-OPC4-CoA + NAD+ ⇌ 3-Oxo-OPC4-CoA + H+ + NADH  (cytoplasm)
   Genes: WP_032446986.1 or J175_RS0107070 or J175_RS0108390 or J175_RS0108985

2. 3-Hydroxy-OPC6-CoA:NAD+ Oxidoreductase
   3-Hydroxy-OPC6-CoA + NAD+ ⇌ 3-Oxo-OPC6-CoA + H+ + NADH  (cytoplasm)
   Genes: J175_RS0107070 or WP_032446986.1 or J175_RS0108985 or J175_RS0108390

3. 3-Hydroxy-OPC8-CoA:NAD+ Oxidoreductase
   3-Hydroxy-OPC8-CoA + NAD+ ⇌ 3-Oxo-OPC8-CoA + H+ + NADH  (cytoplasm)
   Genes: J175_RS0108985 or J175_RS0108390 or J175_RS0107070 or WP_032446986.1

Genes: WP_032446986.1, J175_RS0107070, J175_RS0108390, J175_RS0108985

Subsystem: Fatty acid biosynthesis